SRR9220337.asm1 (Gibbons-Lab/2021_microbiome_course_data): Anaplerotic Reactions
Organism: an organism or community that the file does not name
8 reactions and 11 genes.
The model file names no subsystems; reactions are grouped by the subsystem or pathway that their identifiers have in BiGG, VMH, KEGG or MetaCyc, so a group may be only a fragment of its pathway.

1. Isocitrate lyase, EC 4.1.3.1
   Isocitrate -> Glyoxylate + Succinate  (cytosol)
   Genes: k141_248_5

2. Malate synthase, EC 2.3.3.9
   Acetyl-CoA + Glyoxylate + H2O -> Coenzyme A + H+ + L-Malate  (cytosol)
   Genes: k141_248_4 or k141_269_40

3. Malic enzyme (NAD), EC 1.1.1.38, 1.1.1.39
   L-Malate + Nicotinamide adenine dinucleotide -> CO2 + Nicotinamide adenine dinucleotide - reduced + Pyruvate  (cytosol)
   Genes: k141_466_321 or k141_699_20

4. Malic enzyme (NADP), EC 1.1.1.40
   L-Malate + Nicotinamide adenine dinucleotide phosphate -> CO2 + Nicotinamide adenine dinucleotide phosphate - reduced + Pyruvate  (cytosol)
   Genes: k141_466_321 or k141_699_20

5. Inorganic diphosphatase, EC 3.6.1.1
   H2O + Diphosphate -> H+ + 2 Phosphate  (cytosol)
   Genes: k141_232_87 or k141_518_81 or k141_551_20 or k141_558_95

6. Inorganic triphosphatase, EC 3.6.1.25
   H2O + Inorganic triphosphate -> H+ + Phosphate + Diphosphate  (cytosol)
   Genes: k141_232_87 or k141_518_81

7. Phosphoenolpyruvate carboxylase, EC 4.1.1.31
   CO2 + H2O + Phosphoenolpyruvate -> H+ + Oxaloacetate + Phosphate  (cytosol)
   Genes: k141_29_77

8. Phosphoenolpyruvate carboxykinase, EC 4.1.1.49
   ATP + Oxaloacetate -> ADP + CO2 + Phosphoenolpyruvate  (cytosol)
   Genes: k141_293_41